A KEGG organism pathway
Organism: Sphingomonas sp. M1-B02 (Prokaryotes > Bacteria > Alphaproteobacteria > Sphingomonas)
Projected from a reference pathway through KEGG orthologs, so not all of it need apply to this organism.
Only part of this genome's gene assignments is listed here.

## Reactions
3-Dehydrosphinganine => Oxidized ceramide. 3-Dehydrosphinganine + Acyl-CoA <=> Oxidized ceramide + CoA (R13552, EC 2.3.1.-). Catalysed by bacterial ceramide synthase: OKW87_05845.

The pathway described above: Sphingolipid metabolism - Sphingomonas sp. M1-B02
KEGG pathway spmb00600
Class: Metabolism > Lipid metabolism
